ecMouseGEM_batch (ecModels, model): Biopterin metabolism
Organism: an organism that the file does not name
69 reactions and 9 genes.

1. (No1) (MA-R04160No1)
   GTP + H2O + 1.9841e-07 prot_Q05915 => 6-[(1S,2R)-1,2-dihydroxy-3-triphosphooxypropyl]-7,8-dihydropterin + formate + H+  (cytosol)
   Genes: Gch1

2. (No1) (MA-R04163No1)
   6-[(1S,2R)-1,2-dihydroxy-3-triphosphooxypropyl]-7,8-dihydropterin + 0.0086806 prot_Q9R1Z7 => 6-pyruvoyltetrahydropterin + triphosphate  (cytosol)
   Genes: Pts

3. (No1) (MA-R04165No1)
   6-pyruvoyltetrahydropterin + 2 H+ + 2 NADPH + 0.00017253 prot_Q64105 => 2 NADP+ + tetrahydrobiopterin  (cytosol)
   Genes: Spr

4. L-Tryptophan, Tetrahydrobiopterin:Oxygen Oxidoreductase (5-Hydroxylating) (arm) (arm_MA-R02119)
   O2 + tetrahydrobiopterin + tryptophan => pmet_MA-R02119  (cytosol)
   Genes: Tph1 or Tph2

5. L-Tryptophan, Tetrahydrobiopterin:Oxygen Oxidoreductase (5-Hydroxylating) (No1) (MA-R02119No1)
   4.1275e-05 prot_P17532 + pmet_MA-R02119 => 5-hydroxy-L-tryptophan + dihydrobiopterin + H2O  (cytosol)
   Genes: Tph1

6. MA-R08740
   5-methyl-THF + dihydrobiopterin => 5,10-methylene-THF + H+ + tetrahydrobiopterin  (cytosol)

7. (reversible) (No1) (MA-R04165_REVNo1)
   2 NADP+ + tetrahydrobiopterin + 0.00017253 prot_Q64105 => 6-pyruvoyltetrahydropterin + 2 H+ + 2 NADPH  (cytosol)
   Genes: Spr

8. (No1) (MA-R04166No1)
   6-pyruvoyltetrahydropterin + H+ + NADPH + 0.00017253 prot_Q64105 => 6-lactoyl-5,6,7,8-tetrahydropterin + NADP+  (cytosol)
   Genes: Spr

9. (No1) (MA-R04167No1)
   6-lactoyl-5,6,7,8-tetrahydropterin + H+ + NADPH + 0.00017253 prot_Q64105 => NADP+ + tetrahydrobiopterin  (cytosol)
   Genes: Spr

10. (reversible) (No1) (MA-R04523_REVNo1)
   NADP+ + tetrahydrobiopterin + 1.3889e-06 prot_Q8BVI4 => dihydrobiopterin + H+ + NADPH  (cytosol)
   Genes: Qdpr

11. (No1) (MA-R04523No1)
   dihydrobiopterin + H+ + NADPH + 1.3889e-05 prot_Q8BVI4 => NADP+ + tetrahydrobiopterin  (cytosol)
   Genes: Qdpr

12. L-Tryptophan, Tetrahydrobiopterin:Oxygen Oxidoreductase (5-Hydroxylating) (No2) (MA-R02119No2)
   4.1275e-05 prot_Q8CGV2 + pmet_MA-R02119 => 5-hydroxy-L-tryptophan + dihydrobiopterin + H2O  (cytosol)
   Genes: Tph2

13. (No1) (MA-R04816No1)
   6-[(1S,2R)-1,2-dihydroxy-3-triphosphooxypropyl]-7,8-dihydropterin + 3 H2O + 1.2346e-07 prot_P09242 => dihydroneopterin + 2 H+ + 3 Pi  (cytosol)
   Genes: Alpl

14. (reversible) (No1) (MA-R04817_REVNo1)
   6-[(1S,2R)-1,2-dihydroxy-3-triphosphooxypropyl]-7,8-dihydropterin + H2O + 1.9841e-07 prot_Q05915 => 2,5-diamino-6-(5-triphosphoryl-3,4-trihydroxy-2-oxopentyl)-amino-4-oxopyrimidine  (cytosol)
   Genes: Gch1

15. (No1) (MA-R04817No1)
   2,5-diamino-6-(5-triphosphoryl-3,4-trihydroxy-2-oxopentyl)-amino-4-oxopyrimidine + 1.9841e-07 prot_Q05915 => 6-[(1S,2R)-1,2-dihydroxy-3-triphosphooxypropyl]-7,8-dihydropterin + H2O  (cytosol)
   Genes: Gch1

16. (No1) (MA-R04835No1)
   2,5-diamino-6-(5-triphosphoryl-3,4-trihydroxy-2-oxopentyl)-amino-4-oxopyrimidine + 1.9841e-07 prot_Q05915 => 2,5-diaminopyrimidine nucleoside triphosphate  (cytosol)
   Genes: Gch1

17. (No1) (MA-R04833No1)
   2,5-diaminopyrimidine nucleoside triphosphate + formate + H+ + 1.9841e-07 prot_Q05915 => formamidopyrimidine nucleoside triphosphate + H2O  (cytosol)
   Genes: Gch1

18. (reversible) (No1) (MA-R04833_REVNo1)
   formamidopyrimidine nucleoside triphosphate + H2O + 1.9841e-07 prot_Q05915 => 2,5-diaminopyrimidine nucleoside triphosphate + formate + H+  (cytosol)
   Genes: Gch1

19. (reversible) (No1) (MA-R04835_REVNo1)
   2,5-diaminopyrimidine nucleoside triphosphate + 1.9841e-07 prot_Q05915 => 2,5-diamino-6-(5-triphosphoryl-3,4-trihydroxy-2-oxopentyl)-amino-4-oxopyrimidine  (cytosol)
   Genes: Gch1

20. (No1) (MA-R04162No1)
   GTP [nucleus] + H2O [nucleus] + 1.9841e-07 prot_Q05915 [cytosol] => 6-[(1S,2R)-1,2-dihydroxy-3-triphosphooxypropyl]-7,8-dihydropterin [nucleus] + formate [nucleus] + H+ [nucleus]
   Genes: Gch1

21. (No1) (MA-R08738No1)
   6-[(1S,2R)-1,2-dihydroxy-3-triphosphooxypropyl]-7,8-dihydropterin [nucleus] + 0.0086806 prot_Q9R1Z7 [cytosol] => 6-pyruvoyltetrahydropterin [nucleus] + triphosphate [nucleus]
   Genes: Pts

22. (No1) (MA-R08739No1)
   6-pyruvoyltetrahydropterin [nucleus] + 2 H+ [nucleus] + 2 NADPH [nucleus] + 0.00017253 prot_Q64105 [cytosol] => 2 NADP+ [nucleus] + tetrahydrobiopterin [nucleus]
   Genes: Spr

23. (reversible) (No1) (MA-R04818_REVNo1)
   6-[(1S,2R)-1,2-dihydroxy-3-triphosphooxypropyl]-7,8-dihydropterin [nucleus] + H2O [nucleus] + 1.9841e-07 prot_Q05915 [cytosol] => 2,5-diamino-6-(5-triphosphoryl-3,4-trihydroxy-2-oxopentyl)-amino-4-oxopyrimidine [nucleus]
   Genes: Gch1

24. (No1) (MA-R04818No1)
   2,5-diamino-6-(5-triphosphoryl-3,4-trihydroxy-2-oxopentyl)-amino-4-oxopyrimidine [nucleus] + 1.9841e-07 prot_Q05915 [cytosol] => 6-[(1S,2R)-1,2-dihydroxy-3-triphosphooxypropyl]-7,8-dihydropterin [nucleus] + H2O [nucleus]
   Genes: Gch1

25. (No1) (MA-R04836No1)
   2,5-diamino-6-(5-triphosphoryl-3,4-trihydroxy-2-oxopentyl)-amino-4-oxopyrimidine [nucleus] + 1.9841e-07 prot_Q05915 [cytosol] => 2,5-diaminopyrimidine nucleoside triphosphate [nucleus]
   Genes: Gch1

26. (No1) (MA-R04834No1)
   2,5-diaminopyrimidine nucleoside triphosphate [nucleus] + formate [nucleus] + H+ [nucleus] + 1.9841e-07 prot_Q05915 [cytosol] => formamidopyrimidine nucleoside triphosphate [nucleus] + H2O [nucleus]
   Genes: Gch1

27. (reversible) (No1) (MA-R04834_REVNo1)
   formamidopyrimidine nucleoside triphosphate [nucleus] + H2O [nucleus] + 1.9841e-07 prot_Q05915 [cytosol] => 2,5-diaminopyrimidine nucleoside triphosphate [nucleus] + formate [nucleus] + H+ [nucleus]
   Genes: Gch1

28. (reversible) (No1) (MA-R04836_REVNo1)
   2,5-diaminopyrimidine nucleoside triphosphate [nucleus] + 1.9841e-07 prot_Q05915 [cytosol] => 2,5-diamino-6-(5-triphosphoryl-3,4-trihydroxy-2-oxopentyl)-amino-4-oxopyrimidine [nucleus]
   Genes: Gch1

29. (No1) (MA-R04169No1)
   GTP + H2O + 1.9841e-07 prot_Q05915 => formamidopyrimidine nucleoside triphosphate  (cytosol)
   Genes: Gch1

30. (No1) (MA-R04170No1)
   GTP [nucleus] + H2O [nucleus] + 1.9841e-07 prot_Q05915 [cytosol] => formamidopyrimidine nucleoside triphosphate [nucleus]
   Genes: Gch1

31. (arm) (arm_MA-R04539)
   4alpha-hydroxytetrahydrobiopterin => pmet_MA-R04539  (cytosol)
   Genes: Pcbd1 or Pcbd2

32. (No1) (MA-R04539No1)
   pmet_MA-R04539 + 1.1574e-05 prot_P61458 => H2O + O2-4a-cyclic-tetrahydrobiopterin  (cytosol)
   Genes: Pcbd1

33. (arm) (arm_MA-R04541)
   O2-4a-cyclic-tetrahydrobiopterin => pmet_MA-R04541  (cytosol)
   Genes: Pcbd1 or Pcbd2

34. (No1) (MA-R04541No1)
   1.1574e-05 prot_P61458 + pmet_MA-R04541 => quinonoid dihydrobiopterin  (cytosol)
   Genes: Pcbd1

35. (reversible) (arm) (arm_MA-R04541_REV)
   quinonoid dihydrobiopterin => pmet_MA-R04541_REV  (cytosol)
   Genes: Pcbd1 or Pcbd2

36. (reversible) (No1) (MA-R04541_REVNo1)
   1.1574e-05 prot_P61458 + pmet_MA-R04541_REV => O2-4a-cyclic-tetrahydrobiopterin  (cytosol)
   Genes: Pcbd1

37. (reversible) (arm) (arm_MA-R04539_REV)
   H2O + O2-4a-cyclic-tetrahydrobiopterin => pmet_MA-R04539_REV  (cytosol)
   Genes: Pcbd1 or Pcbd2

38. (reversible) (No1) (MA-R04539_REVNo1)
   1.1574e-05 prot_P61458 + pmet_MA-R04539_REV => 4alpha-hydroxytetrahydrobiopterin  (cytosol)
   Genes: Pcbd1

39. (arm) (arm_MA-R04543)
   4alpha-hydroxytetrahydrobiopterin => pmet_MA-R04543  (cytosol)
   Genes: Pcbd1 or Pcbd2

40. (No1) (MA-R04543No1)
   1.1574e-05 prot_P61458 + pmet_MA-R04543 => H2O + quinonoid dihydrobiopterin  (cytosol)
   Genes: Pcbd1

41. (reversible) (arm) (arm_MA-R04543_REV)
   H2O + quinonoid dihydrobiopterin => pmet_MA-R04543_REV  (cytosol)
   Genes: Pcbd1 or Pcbd2

42. (reversible) (No1) (MA-R04543_REVNo1)
   1.1574e-05 prot_P61458 + pmet_MA-R04543_REV => 4alpha-hydroxytetrahydrobiopterin  (cytosol)
   Genes: Pcbd1

43. (arm) (arm_MA-R08538)
   4alpha-hydroxytetrahydrobiopterin => pmet_MA-R08538  (cytosol)
   Genes: Pcbd1 or Pcbd2

44. (No1) (MA-R08538No1)
   1.1574e-05 prot_P61458 + pmet_MA-R08538 => dihydrobiopterin + H2O  (cytosol)
   Genes: Pcbd1

45. (No2) (MA-R08538No2)
   1.1574e-05 prot_Q9CZL5 + pmet_MA-R08538 => dihydrobiopterin + H2O  (cytosol)
   Genes: Pcbd2

46. (reversible) (No2) (MA-R04543_REVNo2)
   1.1574e-05 prot_Q9CZL5 + pmet_MA-R04543_REV => 4alpha-hydroxytetrahydrobiopterin  (cytosol)
   Genes: Pcbd2

47. (No2) (MA-R04543No2)
   1.1574e-05 prot_Q9CZL5 + pmet_MA-R04543 => H2O + quinonoid dihydrobiopterin  (cytosol)
   Genes: Pcbd2

48. (reversible) (No2) (MA-R04539_REVNo2)
   1.1574e-05 prot_Q9CZL5 + pmet_MA-R04539_REV => 4alpha-hydroxytetrahydrobiopterin  (cytosol)
   Genes: Pcbd2

49. (reversible) (No2) (MA-R04541_REVNo2)
   1.1574e-05 prot_Q9CZL5 + pmet_MA-R04541_REV => O2-4a-cyclic-tetrahydrobiopterin  (cytosol)
   Genes: Pcbd2

50. (No2) (MA-R04541No2)
   1.1574e-05 prot_Q9CZL5 + pmet_MA-R04541 => quinonoid dihydrobiopterin  (cytosol)
   Genes: Pcbd2

51. (No2) (MA-R04539No2)
   pmet_MA-R04539 + 1.1574e-05 prot_Q9CZL5 => H2O + O2-4a-cyclic-tetrahydrobiopterin  (cytosol)
   Genes: Pcbd2

52. (arm) (arm_MA-R04540)
   4alpha-hydroxytetrahydrobiopterin => pmet_MA-R04540  (nucleus)
   Genes: Pcbd1 or Pcbd2

53. (No1) (MA-R04540No1)
   1.1574e-05 prot_P61458 [cytosol] + pmet_MA-R04540 [nucleus] => H2O [nucleus] + O2-4a-cyclic-tetrahydrobiopterin [nucleus]
   Genes: Pcbd1

54. (arm) (arm_MA-R04542)
   O2-4a-cyclic-tetrahydrobiopterin => pmet_MA-R04542  (nucleus)
   Genes: Pcbd1 or Pcbd2

55. (No1) (MA-R04542No1)
   1.1574e-05 prot_P61458 [cytosol] + pmet_MA-R04542 [nucleus] => quinonoid dihydrobiopterin [nucleus]
   Genes: Pcbd1

56. (reversible) (arm) (arm_MA-R04542_REV)
   quinonoid dihydrobiopterin => pmet_MA-R04542_REV  (nucleus)
   Genes: Pcbd1 or Pcbd2

57. (reversible) (No1) (MA-R04542_REVNo1)
   1.1574e-05 prot_P61458 [cytosol] + pmet_MA-R04542_REV [nucleus] => O2-4a-cyclic-tetrahydrobiopterin [nucleus]
   Genes: Pcbd1

58. (reversible) (arm) (arm_MA-R04540_REV)
   H2O + O2-4a-cyclic-tetrahydrobiopterin => pmet_MA-R04540_REV  (nucleus)
   Genes: Pcbd1 or Pcbd2

59. (reversible) (No1) (MA-R04540_REVNo1)
   1.1574e-05 prot_P61458 [cytosol] + pmet_MA-R04540_REV [nucleus] => 4alpha-hydroxytetrahydrobiopterin [nucleus]
   Genes: Pcbd1

60. (arm) (arm_MA-R04544)
   4alpha-hydroxytetrahydrobiopterin => pmet_MA-R04544  (nucleus)
   Genes: Pcbd1 or Pcbd2

61. (No1) (MA-R04544No1)
   1.1574e-05 prot_P61458 [cytosol] + pmet_MA-R04544 [nucleus] => H2O [nucleus] + quinonoid dihydrobiopterin [nucleus]
   Genes: Pcbd1

62. (reversible) (arm) (arm_MA-R04544_REV)
   H2O + quinonoid dihydrobiopterin => pmet_MA-R04544_REV  (nucleus)
   Genes: Pcbd1 or Pcbd2

63. (reversible) (No1) (MA-R04544_REVNo1)
   1.1574e-05 prot_P61458 [cytosol] + pmet_MA-R04544_REV [nucleus] => 4alpha-hydroxytetrahydrobiopterin [nucleus]
   Genes: Pcbd1

64. (reversible) (No2) (MA-R04544_REVNo2)
   1.1574e-05 prot_Q9CZL5 [cytosol] + pmet_MA-R04544_REV [nucleus] => 4alpha-hydroxytetrahydrobiopterin [nucleus]
   Genes: Pcbd2

65. (No2) (MA-R04544No2)
   1.1574e-05 prot_Q9CZL5 [cytosol] + pmet_MA-R04544 [nucleus] => H2O [nucleus] + quinonoid dihydrobiopterin [nucleus]
   Genes: Pcbd2

66. (reversible) (No2) (MA-R04540_REVNo2)
   1.1574e-05 prot_Q9CZL5 [cytosol] + pmet_MA-R04540_REV [nucleus] => 4alpha-hydroxytetrahydrobiopterin [nucleus]
   Genes: Pcbd2

67. (reversible) (No2) (MA-R04542_REVNo2)
   1.1574e-05 prot_Q9CZL5 [cytosol] + pmet_MA-R04542_REV [nucleus] => O2-4a-cyclic-tetrahydrobiopterin [nucleus]
   Genes: Pcbd2

68. (No2) (MA-R04542No2)
   1.1574e-05 prot_Q9CZL5 [cytosol] + pmet_MA-R04542 [nucleus] => quinonoid dihydrobiopterin [nucleus]
   Genes: Pcbd2

69. (No2) (MA-R04540No2)
   1.1574e-05 prot_Q9CZL5 [cytosol] + pmet_MA-R04540 [nucleus] => H2O [nucleus] + O2-4a-cyclic-tetrahydrobiopterin [nucleus]
   Genes: Pcbd2

Genes: Gch1, Pts, Spr, Qdpr, Pcbd1, Pcbd2, Alpl, Tph1, Tph2